Glycerophospholipid metabolism in Sutterella wadsworthensis 3_1_45B (part 1 of 2)
Subsystem of AGORA 1.03 Sutterella wadsworthensis 3_1_45B, a genome-scale metabolic model of Sutterella wadsworthensis 3_1_45B. It holds 165 reactions and 17 genes.

1. 1-tetradecanoyl-sn-glycerol 3-phosphate O-acyltransferase (n-C12:0), EC 2.3.1.51
   1-acyl-sn-glycerol 3-phosphate(2-) + Dodecanoyl-ACP (n-C12:0ACP) → acyl carrier protein + 1,2-didodecanoyl-sn-glycerol 3-phosphate  (cytosol)
   Genes: 742821.3.peg.438 or 742821.3.peg.506

2. 2-methylbutanoyl-CoA[acyl-carrier-protein] transferase
   2-methylbutanoyl-CoA(4-) + acyl carrier protein ⇌ 2-methylbutanoyl-ACP,2-methylbutyryl-ACP + Coenzyme A  (cytosol)
   Genes: 742821.3.peg.1070

3. 14-methyl-hexa-decanoyl-ACP[acyl-carrier-protein] transferase
   14-methyl-hexa-decanoyl-ACP + Coenzyme A ⇌ acyl carrier protein + fa12coa,Anteiso-C17:0 CoA Anteisoheptadecanoyl-CoA  (cytosol)
   Genes: 742821.3.peg.1070

4. 12-methyl-tetra-decanoyl-ACP[acyl-carrier-protein] transferase
   12-methyl-tetra-decanoyl-ACP + Coenzyme A ⇌ acyl carrier protein + fa4coa,Anteiso-C15:0 CoA Anteisopentadecanoyl-CoA  (cytosol)
   Genes: 742821.3.peg.1070

5. 2-methylpropionyl-CoA[acyl-carrier-protein] transferase
   acyl carrier protein + isobutyryl-CoA(4-) ⇌ 2-methylpropionyl-ACP,isobutyryl-ACP + Coenzyme A  (cytosol)
   Genes: 742821.3.peg.1070

6. 14-methyl-pentadecanoyl-ACP[acyl-carrier-protein] transferase
   14-methyl-pentadecanoyl-ACP + Coenzyme A ⇌ acyl carrier protein + fa6coa,Iso-C16:0 CoA Isohexadecanoyl-CoA  (cytosol)
   Genes: 742821.3.peg.1070

7. 15-methyl-hexa-decanoyl-ACP[acyl-carrier-protein] transferase
   15-methyl-hexa-decanoyl-ACP + Coenzyme A ⇌ acyl carrier protein + fa11coa, Iso-C17:0 CoA Isoheptadecanoyl-CoA  (cytosol)
   Genes: 742821.3.peg.1070

8. 13-methyl-tetra-decanoyl-ACP[acyl-carrier-protein] transferase
   13-methyl-tetra-decanoyl-ACP + Coenzyme A ⇌ acyl carrier protein + fa3coa,Iso-C15:0 CoA Isopentadecanoyl-CoA  (cytosol)
   Genes: 742821.3.peg.1070

9. 12-methyl-tridecanoyl-ACP[acyl-carrier-protein] transferase
   12-methyl-tridecanoyl-ACP + Coenzyme A ⇌ acyl carrier protein + fa1coa,Iso-C14:0 CoA Isotetradecanoyl-CoA  (cytosol)
   Genes: 742821.3.peg.1070

10. 3-methylbutanoyl-CoA[acyl-carrier-protein] transferase
   acyl carrier protein + Isovaleryl-CoA ⇌ 3-methylbutanoyl-ACP,isovaleryl-ACP + Coenzyme A  (cytosol)
   Genes: 742821.3.peg.1070

11. hexadecanoyl-ACP[acyl-carrier-protein] transferase
   Coenzyme A + Palmitoyl-ACP (n-C16:0ACP) ⇌ acyl carrier protein + Palmitoyl-CoA (n-C16:0CoA)  (cytosol)
   Genes: 742821.3.peg.1070

12. stearyl-ACP[acyl-carrier-protein] transferase
   Coenzyme A + Octadecanoyl-ACP (n-C18:0ACP) ⇌ acyl carrier protein + Stearoyl-CoA (n-C18:0CoA)  (cytosol)
   Genes: 742821.3.peg.1070

13. tetradecanoyl-ACP[acyl-carrier-protein] transferase
   Coenzyme A + Myristoyl-ACP (n-C14:0ACP) ⇌ acyl carrier protein + Tetradecanoyl-CoA (n-C14:0CoA)  (cytosol)
   Genes: 742821.3.peg.1070

14. myristoyl-1-acylglycerol-3-phosphate O-acyltransferase
   1-tetradecanoyl-sn-glycerol 3-phosphate + Tetradecanoyl-CoA (n-C14:0CoA) → Coenzyme A + 1,2-ditetradecanoyl-sn-glycerol 3-phosphate  (cytosol)
   Genes: 742821.3.peg.438 or 742821.3.peg.506

15. CDP-diacylglycerol synthetase (n-C14:0), EC 2.7.7.41
   CTP + proton + 1,2-ditetradecanoyl-sn-glycerol 3-phosphate → CDP-1,2-ditetradecanoylglycerol + Diphosphate  (cytosol)
   Genes: 742821.3.peg.505 or 742821.3.peg.592

16. Phosphatidylglycerol synthase (n-C14:0)
   CDP-1,2-ditetradecanoylglycerol + Glycerol 3-phosphate → CMP + proton + Phosphatidylglycerophosphate (ditetradecanoyl, n-C14:0)  (cytosol)
   Genes: 742821.3.peg.648

17. phosphatidylglycerol phosphate phosphatase (n-C14:0)
   Water + Phosphatidylglycerophosphate (ditetradecanoyl, n-C14:0) → Phosphatidylglycerol (ditetradecanoyl, n-C14:0) + hydrogenphosphate  (cytosol)
   Genes: 742821.3.peg.1483

18. myristoyl-cardiolipin synthase
   2 Phosphatidylglycerol (ditetradecanoyl, n-C14:0) ⇌ cardiolipin (tetratetradecanoyl, n-C14:0) + Glycerol  (cytosol)
   Genes: 742821.3.peg.1843

19. palmitoyl-cardiolipin synthase
   2 Phosphatidylglycerol (dihexadecanoyl, n-C16:0) ⇌ cardiolipin (tetrahexadecanoyl, n-C16:0) + Glycerol  (cytosol)
   Genes: 742821.3.peg.1843

20. stearoyl-cardiolipin synthase
   2 Phosphatidylglycerol (dioctadecanoyl, n-C18:0) ⇌ cardiolipin (tetraoctadecanoyl, n-C18:0) + Glycerol  (cytosol)
   Genes: 742821.3.peg.1843

21. anteisopentadecanoyl-cardiolipin synthase
   2 Phosphatidylglycerol (12-methyl-tetradecanoyl, anteiso-C15) ⇌ cardiolipin (12-methyl-tetradecanoyl, anteiso-C15) + Glycerol  (cytosol)
   Genes: 742821.3.peg.1843

22. anteisoheptadecanoyl-cardiolipin synthase
   2 Phosphatidylglycerol (14-methyl-hexadecanoyl, anteiso-C17) ⇌ cardiolipin (14-methyl-hexadecanoyl, anteiso-C17) + Glycerol  (cytosol)
   Genes: 742821.3.peg.1843

23. isotetradecanoyl-cardiolipin synthase
   2 Phosphatidylglycerol (12-methyltridecanoyl, iso-C14) ⇌ cardiolipin (12-methyl-tridecanoyl, iso-C14) + Glycerol  (cytosol)
   Genes: 742821.3.peg.1843

24. isopentadecanoyl-cardiolipin synthase
   2 Phosphatidylglycerol (13-methyltetradecanoyl, iso-C15) ⇌ cardiolipin (13-methyl-tetradecanoyl, iso-C15) + Glycerol  (cytosol)
   Genes: 742821.3.peg.1843

25. isohexadecanoyl-cardiolipin synthase
   2 Phosphatidylglycerol (14-methylpentadecanoyl, iso-C16) ⇌ cardiolipin (14-methyl-pentadecanoyl, iso-C16) + Glycerol  (cytosol)
   Genes: 742821.3.peg.1843

26. isoheptadecanoyl-cardiolipin synthase
   2 Phosphatidylglycerol (15-methyl-hexadecanoyl, iso-C17) ⇌ cardiolipin (15-methyl-hexadecanoyl, iso-C17) + Glycerol  (cytosol)
   Genes: 742821.3.peg.1843

27. Glycerol dehydrogenase, EC 1.1.1.6
   Glycerol + Nicotinamide adenine dinucleotide → glycerone + proton + Nicotinamide adenine dinucleotide - reduced  (cytosol)
   Genes: 742821.3.peg.2483

28. Glycerol Kinase, EC 2.7.1.30
   ATP + Glycerol → ADP + Glycerol 3-phosphate + proton  (cytosol)
   Genes: 742821.3.peg.1508

29. glycerol-3-phosphate dehydrogenase (ubiquinone-8)
   Glycerol 3-phosphate + Ubiquinone-8 → Dihydroxyacetone phosphate + Ubiquinol-8  (cytosol)
   Genes: 742821.3.peg.1507

30. Alkaline Phosphatase, EC 3.1.3, 3.1.3.1, 3.1.3.2
   Dihydroxyacetone phosphate + Water → glycerone + hydrogenphosphate  (cytosol)
   Genes: 742821.3.peg.1487

31. glycerol 3 phosphate dehydrogenase FAD
   Flavin adenine dinucleotide oxidized + Glycerol 3-phosphate ⇌ Dihydroxyacetone phosphate + Flavin adenine dinucleotide reduced  (cytosol)
   Genes: 742821.3.peg.1507

32. glycerol-3-phosphate dehydrogenase (menaquinone-8)
   Glycerol 3-phosphate + Menaquinone 8 → Dihydroxyacetone phosphate + Menaquinol 8  (cytosol)
   Genes: 742821.3.peg.1507

33. glycerol-3-phosphate dehydrogenase (demethylmenaquinone-8), EC 1.1.99.5
   2-Demethylmenaquinone 8 + Glycerol 3-phosphate → 2-Demethylmenaquinol 8 + Dihydroxyacetone phosphate  (cytosol)
   Genes: 742821.3.peg.1507

34. Phosphatidylglycerol synthase (n-C12:0), EC 2.7.8.5
   CDP-1,2-didodecanoylglycerol + Glycerol 3-phosphate → CMP + proton + Phosphatidylglycerophosphate (didodecanoyl, n-C12:0)  (cytosol)
   Genes: 742821.3.peg.648

35. phosphatidylglycerol phosphate phosphatase (n-C14:0), EC 3.1.3.27
   Water + Phosphatidylglycerophosphate (didodecanoyl, n-C12:0) → Phosphatidylglycerol (didodecanoyl, n-C12:0) + hydrogenphosphate  (cytosol)
   Genes: 742821.3.peg.1483

36. Phosphatidylglycerol synthase (n-C14:1)
   CDP-1,2-ditetradec-7-enoylglycerol + Glycerol 3-phosphate → CMP + proton + Phosphatidylglycerophosphate (ditetradec-7-enoyl, n-C14:1)  (cytosol)
   Genes: 742821.3.peg.648

37. phosphatidylglycerol phosphate phosphatase (n-C14:1)
   Water + Phosphatidylglycerophosphate (ditetradec-7-enoyl, n-C14:1) → Phosphatidylglycerol (ditetradec-7-enoyl, n-C14:1) + hydrogenphosphate  (cytosol)
   Genes: 742821.3.peg.1483

38. Phosphatidylglycerol synthase (n-C16:0), EC 2.7.8.5
   CDP-1,2-dihexadecanoylglycerol + Glycerol 3-phosphate → CMP + proton + Phosphatidylglycerophosphate (dihexadecanoyl, n-C16:0)  (cytosol)
   Genes: 742821.3.peg.648

39. phosphatidylglycerol phosphate phosphatase (n-C16:0), EC 3.1.3.27
   Water + Phosphatidylglycerophosphate (dihexadecanoyl, n-C16:0) → Phosphatidylglycerol (dihexadecanoyl, n-C16:0) + hydrogenphosphate  (cytosol)
   Genes: 742821.3.peg.1483

40. Phosphatidylglycerol synthase (n-C16:1), EC 2.7.8.5
   CDP-1,2-dihexadec-9-enoylglycerol + Glycerol 3-phosphate → CMP + proton + Phosphatidylglycerophosphate (dihexadec-9-enoyl, n-C16:1)  (cytosol)
   Genes: 742821.3.peg.648

41. phosphatidylglycerol phosphate phosphatase (n-C16:1), EC 3.1.3.27
   Water + Phosphatidylglycerophosphate (dihexadec-9-enoyl, n-C16:1) → Phosphatidylglycerol (dihexadec-9-enoyl, n-C16:1) + hydrogenphosphate  (cytosol)
   Genes: 742821.3.peg.1483

42. Phosphatidylglycerol synthase (n-C18:0), EC 2.7.8.5
   CDP-1,2-dioctadecanoylglycerol + Glycerol 3-phosphate → CMP + proton + Phosphatidylglycerophosphate (dioctadecanoyl, n-C18:0)  (cytosol)
   Genes: 742821.3.peg.648

43. phosphatidylglycerol phosphate phosphatase (n-C18:0), EC 3.1.3.27
   Water + Phosphatidylglycerophosphate (dioctadecanoyl, n-C18:0) → Phosphatidylglycerol (dioctadecanoyl, n-C18:0) + hydrogenphosphate  (cytosol)
   Genes: 742821.3.peg.1483

44. Phosphatidylglycerol synthase (n-C18:1), EC 2.7.8.5
   CDP-1,2-dioctadec-11-enoylglycerol + Glycerol 3-phosphate → CMP + proton + Phosphatidylglycerophosphate (dioctadec-11-enoyl, n-C18:1)  (cytosol)
   Genes: 742821.3.peg.648

45. phosphatidylglycerol phosphate phosphatase (n-C18:1), EC 3.1.3.27
   Water + Phosphatidylglycerophosphate (dioctadec-11-enoyl, n-C18:1) → Phosphatidylglycerol (dioctadec-11-enoyl, n-C18:1) + hydrogenphosphate  (cytosol)
   Genes: 742821.3.peg.1483

46. anteisopentadecanoyl-CDPdiacylglycerolsn-glycerol-3-phosphate 3-phosphatidyltransferase
   CDP-1,2-dianteisopentadecanoylglycerol (12-methyl-tetradecanoyl, anteiso-C15) + Glycerol 3-phosphate → CMP + proton + Phosphatidylglycerophosphate (12-methyl-tetradecanoyl, anteiso-C15)  (cytosol)
   Genes: 742821.3.peg.648

47. anteisopentadecanoyl-Phosphatidylglycerophosphate phosphohydrolase
   Water + Phosphatidylglycerophosphate (12-methyl-tetradecanoyl, anteiso-C15) → Phosphatidylglycerol (12-methyl-tetradecanoyl, anteiso-C15) + hydrogenphosphate  (cytosol)
   Genes: 742821.3.peg.1483

48. anteisoheptadecanoyl-CDPdiacylglycerolsn-glycerol-3-phosphate 3-phosphatidyltransferase
   CDP-1,2-dianteisoheptadecanoylglycerol (14-methyl-hexadecanoyl, anteiso-C17) + Glycerol 3-phosphate → CMP + proton + Phosphatidylglycerophosphate (14-methyl-hexadecanoyl, anteiso-C17)  (cytosol)
   Genes: 742821.3.peg.648

49. anteisoheptadecanoyl-Phosphatidylglycerophosphate phosphohydrolase
   Water + Phosphatidylglycerophosphate (14-methyl-hexadecanoyl, anteiso-C17) → Phosphatidylglycerol (14-methyl-hexadecanoyl, anteiso-C17) + hydrogenphosphate  (cytosol)
   Genes: 742821.3.peg.1483

50. isotetradecanoyl-CDPdiacylglycerolsn-glycerol-3-phosphate 3-phosphatidyltransferase
   CDP-1,2-diisotetradecanoylglycerol (12-methyl-tridecanoyl, iso-C14) + Glycerol 3-phosphate → CMP + proton + Phosphatidylglycerophosphate (12-methyltridecanoyl, iso-C14)  (cytosol)
   Genes: 742821.3.peg.648

51. isotetradecanoyl-Phosphatidylglycerophosphate phosphohydrolase
   Water + Phosphatidylglycerophosphate (12-methyltridecanoyl, iso-C14) → Phosphatidylglycerol (12-methyltridecanoyl, iso-C14) + hydrogenphosphate  (cytosol)
   Genes: 742821.3.peg.1483

52. isopentadecanoyl-CDPdiacylglycerolsn-glycerol-3-phosphate 3-phosphatidyltransferase
   CDP-1,2-diisopentadecanoylglycerol (13-methyl-tetradecanoyl, iso-C15) + Glycerol 3-phosphate → CMP + proton + Phosphatidylglycerophosphate (13-methyltetradecanoyl, iso-C15)  (cytosol)
   Genes: 742821.3.peg.648

53. isopentadecanoyl-Phosphatidylglycerophosphate phosphohydrolase
   Water + Phosphatidylglycerophosphate (13-methyltetradecanoyl, iso-C15) → Phosphatidylglycerol (13-methyltetradecanoyl, iso-C15) + hydrogenphosphate  (cytosol)
   Genes: 742821.3.peg.1483

54. isohexadecanoyl-CDPdiacylglycerolsn-glycerol-3-phosphate 3-phosphatidyltransferase
   CDP-1,2-diisohexadecanoylglycerol (14-methyl-pentadecanoyl, iso-C16) + Glycerol 3-phosphate → CMP + proton + Phosphatidylglycerophosphate (14-methylpentadecanoyl, iso-C16)  (cytosol)
   Genes: 742821.3.peg.648

55. isohexadecanoyl-Phosphatidylglycerophosphate phosphohydrolase
   Water + Phosphatidylglycerophosphate (14-methylpentadecanoyl, iso-C16) → Phosphatidylglycerol (14-methylpentadecanoyl, iso-C16) + hydrogenphosphate  (cytosol)
   Genes: 742821.3.peg.1483

56. isoheptadecanoyl-CDPdiacylglycerolsn-glycerol-3-phosphate 3-phosphatidyltransferase
   CDP-1,2-diisoheptadecanoylglycerol (15-methyl-hexadecanoyl, iso-C17) + Glycerol 3-phosphate → CMP + proton + Phosphatidylglycerophosphate (15-methyl-hexadecanoyl, iso-C17)  (cytosol)
   Genes: 742821.3.peg.648

57. isoheptadecanoyl-Phosphatidylglycerophosphate phosphohydrolase
   Water + Phosphatidylglycerophosphate (15-methyl-hexadecanoyl, iso-C17) → Phosphatidylglycerol (15-methyl-hexadecanoyl, iso-C17) + hydrogenphosphate  (cytosol)
   Genes: 742821.3.peg.1483

58. Phosphatidylserine syntase (n-C14:0)
   CDP-1,2-ditetradecanoylglycerol + L-serine → CMP + proton + phosphatidylserine (ditetradecanoyl, n-C14:0)  (cytosol)
   Genes: 742821.3.peg.2071

59. Phosphatidylserine decarboxylase (n-C14:0)
   proton + phosphatidylserine (ditetradecanoyl, n-C14:0) → carbon dioxide + phosphatidylethanolamine (ditetradecanoyl, n-C14:0)  (cytosol)
   Genes: 742821.3.peg.2069

60. stearoyl-1-acylglycerol-3-phosphate O-acyltransferase
   1-octadecanoyl-sn-glycerol 3-phosphate + Stearoyl-CoA (n-C18:0CoA) → Coenzyme A + 1,2-dioctadecanoyl-sn-glycerol 3-phosphate  (cytosol)
   Genes: 742821.3.peg.438 or 742821.3.peg.506

61. CDP-diacylglycerol synthetase (n-C18:0), EC 2.7.7.41
   CTP + proton + 1,2-dioctadecanoyl-sn-glycerol 3-phosphate → CDP-1,2-dioctadecanoylglycerol + Diphosphate  (cytosol)
   Genes: 742821.3.peg.505 or 742821.3.peg.592

62. Phosphatidylserine syntase (n-C18:0), EC 2.7.8.8
   CDP-1,2-dioctadecanoylglycerol + L-serine → CMP + proton + phosphatidylserine (dioctadecanoyl, n-C18:0)  (cytosol)
   Genes: 742821.3.peg.2071

63. Phosphatidylserine decarboxylase (n-C18:0), EC 4.1.1.65
   proton + phosphatidylserine (dioctadecanoyl, n-C18:0) → carbon dioxide + phosphatidylethanolamine (dioctadecanoyl, n-C18:0)  (cytosol)
   Genes: 742821.3.peg.2069

64. palmitoyl-1-acylglycerol-3-phosphate O-acyltransferase
   1-hexadecanoyl-sn-glycerol 3-phosphate + Palmitoyl-CoA (n-C16:0CoA) → Coenzyme A + 1,2-dihexadecanoyl-sn-glycerol 3-phosphate  (cytosol)
   Genes: 742821.3.peg.438 or 742821.3.peg.506

65. CDP-diacylglycerol synthetase (n-C16:0), EC 2.7.7.41
   CTP + proton + 1,2-dihexadecanoyl-sn-glycerol 3-phosphate → CDP-1,2-dihexadecanoylglycerol + Diphosphate  (cytosol)
   Genes: 742821.3.peg.505 or 742821.3.peg.592

66. Phosphatidylserine syntase (n-C16:0), EC 2.7.8.8
   CDP-1,2-dihexadecanoylglycerol + L-serine → CMP + proton + phosphatidylserine (dihexadecanoyl, n-C16:0)  (cytosol)
   Genes: 742821.3.peg.2071

67. Phosphatidylserine decarboxylase (n-C16:0), EC 4.1.1.65
   proton + phosphatidylserine (dihexadecanoyl, n-C16:0) → carbon dioxide + phosphatidylethanolamine (dihexadecanoyl, n-C16:0)  (cytosol)
   Genes: 742821.3.peg.2069

68. isotetradecanoyl-1-acylglycerol-3-phosphate O-acyltransferase
   1-isotetradecanoyl-sn-glycerol 3-phosphate (12-methyl-tridecanoyl, iso-C14) + fa1coa,Iso-C14:0 CoA Isotetradecanoyl-CoA → Coenzyme A + proton + 1,2-diisotetradecanoyl-sn-glycerol 3-phosphate (12-methyl-tridecanoyl, iso-C14)  (cytosol)
   Genes: 742821.3.peg.438 or 742821.3.peg.506

69. isotetradecanoyl-phosphatidate cytidylyltransferase
   CTP + proton + 1,2-diisotetradecanoyl-sn-glycerol 3-phosphate (12-methyl-tridecanoyl, iso-C14) → CDP-1,2-diisotetradecanoylglycerol (12-methyl-tridecanoyl, iso-C14) + Diphosphate  (cytosol)
   Genes: 742821.3.peg.505 or 742821.3.peg.592

70. isotetradecanoyl-CDPdiacylglycerol-serine O-phosphatidyltransferase
   CDP-1,2-diisotetradecanoylglycerol (12-methyl-tridecanoyl, iso-C14) + L-serine → CMP + proton + Phosphatidylserine (12-methyl-tridecanoyl, iso-C14)  (cytosol)
   Genes: 742821.3.peg.2071

71. isotetradecanoyl-phosphatidylserine decarboxylase
   proton + Phosphatidylserine (12-methyl-tridecanoyl, iso-C14) → carbon dioxide + Phosphatidylethanolamine (12-methyl-tridecanoyl, iso-C14)  (cytosol)
   Genes: 742821.3.peg.2069

72. isopentadecanoyl-1-acylglycerol-3-phosphate O-acyltransferase
   1-isopentadecanoyl-sn-glycerol 3-phosphate (13-methyl-tetradecanoyl, iso-C15) + fa3coa,Iso-C15:0 CoA Isopentadecanoyl-CoA → Coenzyme A + proton + 1,2-diisopentadecanoyl-sn-glycerol 3-phosphate (13-methyl-tetradecanoyl, iso-C15)  (cytosol)
   Genes: 742821.3.peg.438 or 742821.3.peg.506

73. isopentadecanoyl-phosphatidate cytidylyltransferase
   CTP + proton + 1,2-diisopentadecanoyl-sn-glycerol 3-phosphate (13-methyl-tetradecanoyl, iso-C15) → CDP-1,2-diisopentadecanoylglycerol (13-methyl-tetradecanoyl, iso-C15) + Diphosphate  (cytosol)
   Genes: 742821.3.peg.505 or 742821.3.peg.592

74. isopentadecanoyl-CDPdiacylglycerol-serine O-phosphatidyltransferase
   CDP-1,2-diisopentadecanoylglycerol (13-methyl-tetradecanoyl, iso-C15) + L-serine → CMP + proton + Phosphatidylserine (13-methyl-tetradecanoyl, iso-C15)  (cytosol)
   Genes: 742821.3.peg.2071

75. isopentadecanoyl-phosphatidylserine decarboxylase
   proton + Phosphatidylserine (13-methyl-tetradecanoyl, iso-C15) → carbon dioxide + Phosphatidylethanolamine (13-methyl-tetradecanoyl, iso-C15)  (cytosol)
   Genes: 742821.3.peg.2069

76. isoheptadecanoyl-1-acylglycerol-3-phosphate O-acyltransferase
   1-isoheptadecanoyl-sn-glycerol 3-phosphate (15-methyl-hexadecanoyl, iso-C17) + fa11coa, Iso-C17:0 CoA Isoheptadecanoyl-CoA → Coenzyme A + 1,2-diisoheptadecanoyl-sn-glycerol 3-phosphate (15-methyl-hexadecanoyl, iso-C17)  (cytosol)
   Genes: 742821.3.peg.438 or 742821.3.peg.506

77. isoheptadecanoyl-phosphatidate cytidylyltransferase
   CTP + proton + 1,2-diisoheptadecanoyl-sn-glycerol 3-phosphate (15-methyl-hexadecanoyl, iso-C17) → CDP-1,2-diisoheptadecanoylglycerol (15-methyl-hexadecanoyl, iso-C17) + Diphosphate  (cytosol)
   Genes: 742821.3.peg.505 or 742821.3.peg.592

78. isoheptadecanoyl-CDPdiacylglycerol-serine O-phosphatidyltransferase
   CDP-1,2-diisoheptadecanoylglycerol (15-methyl-hexadecanoyl, iso-C17) + L-serine → CMP + proton + Phosphatidylserine (15-methyl-hexadecanoyl, iso-C17)  (cytosol)
   Genes: 742821.3.peg.2071

79. isoheptadecanoyl-phosphatidylserine decarboxylase
   proton + Phosphatidylserine (15-methyl-hexadecanoyl, iso-C17) → carbon dioxide + Phosphatidylethanolamine (15-methyl-hexadecanoyl, iso-C17)  (cytosol)
   Genes: 742821.3.peg.2069

80. isohexadecanoyl-1-acylglycerol-3-phosphate O-acyltransferase
   1-isohexadecanoyl-sn-glycerol 3-phosphate (14-methyl-pentadecanoyl, iso-C16) + fa6coa,Iso-C16:0 CoA Isohexadecanoyl-CoA → Coenzyme A + proton + 1,2-diisohexadecanoyl-sn-glycerol 3-phosphate (14-methyl-pentadecanoyl, iso-C16)  (cytosol)
   Genes: 742821.3.peg.438 or 742821.3.peg.506

81. isohexadecanoyl-phosphatidate cytidylyltransferase
   CTP + proton + 1,2-diisohexadecanoyl-sn-glycerol 3-phosphate (14-methyl-pentadecanoyl, iso-C16) → CDP-1,2-diisohexadecanoylglycerol (14-methyl-pentadecanoyl, iso-C16) + Diphosphate  (cytosol)
   Genes: 742821.3.peg.505 or 742821.3.peg.592

82. isohexadecanoyl-CDPdiacylglycerol-serine O-phosphatidyltransferase
   CDP-1,2-diisohexadecanoylglycerol (14-methyl-pentadecanoyl, iso-C16) + L-serine → CMP + proton + Phosphatidylserine (14-methyl-pentadecanoyl, iso-C16)  (cytosol)
   Genes: 742821.3.peg.2071

83. isohexadecanoyl-phosphatidylserine decarboxylase
   proton + Phosphatidylserine (14-methyl-pentadecanoyl, iso-C16) → carbon dioxide + Phosphatidylethanolamine (14-methyl-pentadecanoyl, iso-C16)  (cytosol)
   Genes: 742821.3.peg.2069